A KEGG organism pathway
Organism: Alteromonas mediterranea DE1 (Prokaryotes > Bacteria > other Gammaproteobacteria > Alteromonas)
The steps and any description are KEGG's general ones. This genome's genes are matched to them by orthology.

[Reaction sequence 1]
Step 1: Acetyl-CoA + Oxaloacetate <=> Citrate. Citrate + CoA <=> Acetyl-CoA + H2O + Oxaloacetate (R00351, EC 2.3.3.1, 2.3.3.5). Catalysed by citrate synthase: amad1_10275; 2-methylcitrate synthase: amad1_15635.
Step 2: Citrate <=> Isocitrate. Citrate <=> cis-Aconitate + H2O (R01325, EC 4.2.1.3). Catalysed by aconitate hydratase: amad1_01990; aconitate hydratase 2 / 2-methylisocitrate dehydratase: amad1_03635, amad1_03655. Then: Isocitrate <=> cis-Aconitate + H2O (R01900, EC 4.2.1.3). Catalysed by aconitate hydratase: amad1_01990; aconitate hydratase 2 / 2-methylisocitrate dehydratase: amad1_03635, amad1_03655. Alternatively: Citrate <=> Isocitrate (R01324, EC 4.2.1.3). Catalysed by aconitate hydratase: amad1_01990; aconitate hydratase 2 / 2-methylisocitrate dehydratase: amad1_03635, amad1_03655.
Step 3: Isocitrate => 2-Oxoglutarate. Isocitrate + NADP+ <=> Oxalosuccinate + NADPH + H+ (R01899, EC 1.1.1.42). Catalysed by isocitrate dehydrogenase: amad1_09645. Then: Oxalosuccinate <=> 2-Oxoglutarate + CO2 (R00268, EC 1.1.1.42). Catalysed by isocitrate dehydrogenase: amad1_09645. Alternatively: Isocitrate + NADP+ <=> 2-Oxoglutarate + CO2 + NADPH + H+ (R00267, EC 1.1.1.42). Catalysed by isocitrate dehydrogenase: amad1_09645. Alternatively: Isocitrate + NAD+ <=> 2-Oxoglutarate + CO2 + NADH + H+ (R00709, EC 1.1.1.41). Catalysed by isocitrate dehydrogenase (NAD+): amad1_04740.
Step 4: 2-Oxoglutarate + Enzyme N6-(lipoyl)lysine => [Dihydrolipoyllysine-residue succinyltransferase] S-succinyldihydrolipoyllysine. 2-Oxoglutarate + Thiamin diphosphate <=> 3-Carboxy-1-hydroxypropyl-ThPP + CO2 (R00621, EC 1.2.4.2). Catalysed by 2-oxoglutarate dehydrogenase E1 component: sucA (amad1_10300). Then: 3-Carboxy-1-hydroxypropyl-ThPP + Enzyme N6-(lipoyl)lysine <=> [Dihydrolipoyllysine-residue succinyltransferase] S-succinyldihydrolipoyllysine + Thiamin diphosphate (R03316, EC 1.2.4.2). Catalysed by 2-oxoglutarate dehydrogenase E1 component: sucA. Alternatively: 2-Oxoglutarate + Enzyme N6-(lipoyl)lysine <=> [Dihydrolipoyllysine-residue succinyltransferase] S-succinyldihydrolipoyllysine + CO2 (R01700, EC 1.2.4.2). Catalysed by 2-oxoglutarate dehydrogenase E1 component: sucA.
Step 5: [Dihydrolipoyllysine-residue succinyltransferase] S-succinyldihydrolipoyllysine <=> Succinyl-CoA + Enzyme N6-(dihydrolipoyl)lysine. Succinyl-CoA + Enzyme N6-(dihydrolipoyl)lysine <=> CoA + [Dihydrolipoyllysine-residue succinyltransferase] S-succinyldihydrolipoyllysine (R02570, EC 2.3.1.61). Catalysed by 2-oxoglutarate dehydrogenase E2 component (dihydrolipoamide succinyltransferase): amad1_10305.
Step 6: Enzyme N6-(dihydrolipoyl)lysine <=> Enzyme N6-(lipoyl)lysine. Enzyme N6-(dihydrolipoyl)lysine + NAD+ <=> Enzyme N6-(lipoyl)lysine + NADH + H+ (R07618, EC 1.8.1.4). Catalysed by dihydrolipoyl dehydrogenase: amad1_05980, amad1_14980.
Step 7: Succinyl-CoA <=> Succinate. ATP + Succinate + CoA <=> ADP + Orthophosphate + Succinyl-CoA (R00405, EC 6.2.1.5). Catalysed by succinyl-CoA synthetase alpha subunit: amad1_10315; succinyl-CoA synthetase beta subunit: amad1_10310.
Step 8: Succinate <=> Fumarate. Quinone + Succinate <=> Hydroquinone + Fumarate (R02164, EC 1.3.5.1). Catalysed by succinate dehydrogenase flavoprotein subunit: sdhA (amad1_10290); succinate dehydrogenase iron-sulfur subunit: amad1_10295; succinate dehydrogenase cytochrome b subunit: amad1_10280; succinate dehydrogenase membrane anchor subunit: amad1_10285.
Step 9: Fumarate <=> (S)-Malate. (S)-Malate <=> Fumarate + H2O (R01082, EC 4.2.1.2). Catalysed by fumarate hydratase, class I: amad1_10620; fumarate hydratase, class II: amad1_15855.
Step 10: (S)-Malate <=> Oxaloacetate. (S)-Malate + NAD+ <=> Oxaloacetate + NADH + H+ (R00342, EC 1.1.1.37). Catalysed by malate dehydrogenase: amad1_17410.

[Reaction sequence 2]
Step 1: Pyruvate + Thiamin diphosphate => 2-(alpha-Hydroxyethyl)thiamine diphosphate. Pyruvate + Thiamin diphosphate <=> 2-(alpha-Hydroxyethyl)thiamine diphosphate + CO2 (R00014, EC 1.2.4.1). Catalysed by pyruvate dehydrogenase E1 component: aceE (amad1_14990).
Step 2: 2-(alpha-Hydroxyethyl)thiamine diphosphate + Enzyme N6-(lipoyl)lysine <=> [Dihydrolipoyllysine-residue acetyltransferase] S-acetyldihydrolipoyllysine + Thiamin diphosphate (R03270, EC 1.2.4.1). Catalysed by pyruvate dehydrogenase E1 component: aceE.
Step 3: [Dihydrolipoyllysine-residue acetyltransferase] S-acetyldihydrolipoyllysine <=> Acetyl-CoA + Enzyme N6-(dihydrolipoyl)lysine. Acetyl-CoA + Enzyme N6-(dihydrolipoyl)lysine <=> CoA + [Dihydrolipoyllysine-residue acetyltransferase] S-acetyldihydrolipoyllysine (R02569, EC 2.3.1.12). Catalysed by pyruvate dehydrogenase E2 component (dihydrolipoyllysine-residue acetyltransferase): amad1_14985.
Alternative to steps 1-3: Pyruvate => Acetyl-CoA. Pyruvate + CoA + NAD+ <=> Acetyl-CoA + CO2 + NADH + H+ (R00209, EC 1.2.1.104). Catalysed by pyruvate dehydrogenase E1 component: aceE; dihydrolipoyl dehydrogenase: amad1_05980, amad1_14980; pyruvate dehydrogenase E2 component (dihydrolipoyllysine-residue acetyltransferase): amad1_14985.
Step 4: Enzyme N6-(dihydrolipoyl)lysine <=> Enzyme N6-(lipoyl)lysine. Reaction R07618 (amad1_05980, amad1_14980), as in step 6 of reaction sequence 1.

[Further reactions]
Oxaloacetate => Phosphoenolpyruvate. ATP + Oxaloacetate <=> ADP + Phosphoenolpyruvate + CO2 (R00341, EC 4.1.1.49). Catalysed by phosphoenolpyruvate carboxykinase (ATP): amad1_19520.

[Compounds on the reference map, across all species]
Pyruvate; Acetyl-CoA; 2-Oxoglutarate; Oxaloacetate; Succinate; Thiamin diphosphate; Phosphoenolpyruvate; Succinyl-CoA; Fumarate; (S)-Malate; Citrate; Isocitrate; cis-Aconitate; 2-(alpha-Hydroxyethyl)thiamine diphosphate; Oxalosuccinate; 3-Carboxy-1-hydroxypropyl-ThPP; Enzyme N6-(lipoyl)lysine; Enzyme N6-(dihydrolipoyl)lysine; [Dihydrolipoyllysine-residue succinyltransferase] S-succinyldihydrolipoyllysine; [Dihydrolipoyllysine-residue acetyltransferase] S-acetyldihydrolipoyllysine

Name of this pathway: Citrate cycle (TCA cycle) - Alteromonas mediterranea DE1
KEGG pathway amaa00020
Class: Metabolism > Carbohydrate metabolism

The citrate cycle (TCA cycle, Krebs cycle) is an important aerobic pathway for the final steps of the oxidation of carbohydrates and fatty acids. The cycle starts with acetyl-CoA, the activated form of acetate, derived from glycolysis and pyruvate oxidation for carbohydrates and from beta oxidation of fatty acids. The two-carbon acetyl group in acetyl-CoA is transferred to the four-carbon compound of oxaloacetate to form the six-carbon compound of citrate. In a series of reactions two carbons in citrate are oxidized to CO2 and the reaction pathway supplies NADH for use in the oxidative phosphorylation and other metabolic processes. The pathway also supplies important precursor metabolites including 2-oxoglutarate. At the end of the cycle the remaining four-carbon part is transformed back to oxaloacetate. According to the genome sequence data, many organisms seem to lack genes for the full cycle, but contain genes for specific segments.

[Modules complete in this genome]
Citrate cycle, first carbon oxidation, oxaloacetate => 2-oxoglutarate (M00010)
Citrate cycle, second carbon oxidation, 2-oxoglutarate => oxaloacetate (M00011)
Gluconeogenesis, oxaloacetate => fructose-6P (M00003)
Citrate cycle (TCA cycle, Krebs cycle) (M00009)
Pyruvate oxidation, pyruvate => acetyl-CoA (M00307)
Methylcitrate cycle (M00982)

[Related pathways]
Glycolysis / Gluconeogenesis; Ascorbate and aldarate metabolism; Fatty acid biosynthesis; Fatty acid degradation; Oxidative phosphorylation; Arginine biosynthesis; Alanine, aspartate and glutamate metabolism; Valine, leucine and isoleucine degradation; Tyrosine metabolism; D-Amino acid metabolism; Glyoxylate and dicarboxylate metabolism
